Sulfur metabolism in an organism or community that the file does not name
Subsystem of 4359 (SBRG/Pseudomonas_putida_GEMs), a genome-scale metabolic model of an organism or community that the file does not name. It holds 9 reactions and 10 genes.
The model file names no subsystems; reactions are grouped by the subsystem or pathway that their identifiers have in BiGG, VMH, KEGG or MetaCyc, so a group may be only a fragment of its pathway.

reaction | equation | compartment | EC | gene rule | PMID
APSR: adenosine 5 phosphosulfate reductase | Adenosine 5'-phosphosulfate + Reduced thioredoxin -> AMP + 2 H+ + Sulfite + Oxidized thioredoxin | cytosol | 1.8.4.10 | (PP_2328 and PP_0510) or (PP_2328 and PP_5069) or (PP_2328 and PP_5215) | -
APSR2: adenosine 5 phosphosulfate reductase | Adenosine 5'-phosphosulfate + Glutaredoxin (reduced) -> AMP + Glutaredoxin (oxidized) + 2 H+ + Sulfite | cytosol | - | PP_2328 and PP_5054 | -
FDMO5: FMNH2 dependent monooxygenase pentanesulfonate | Reduced FMN + O2 + Pentanesulfonate -> FMN + H2O + H+ + Pentanal + Sulfite | cytosol | - | PP_0238 | -
FDMO7: FMNH2 dependent dimethylsulfone monooxygenase | Dimethyl sulfone + 2 Reduced FMN + 2 O2 -> Formaldehyde + 2 FMN + 2 H2O + H+ + Methanesulfonate | cytosol | - | PP_2765 | -
MSULR: Metanesulfonate reductase NADPH2 | Methanethiol + 3 H2O + 3 Nicotinamide adenine dinucleotide phosphate <-> 4 H+ + Methanesulfonate + 3 Nicotinamide adenine dinucleotide phosphate - reduced | cytosol | 1.8.2.2 | - | -
FDMOtau: FMNH2 dependent monooxygenase | Reduced FMN + O2 + Taurine -> Aminoacetaldehyde + FMN + H2O + H+ + Sulfite | cytosol | - | PP_0238 | -
ALDD31: Aminoacetaldehyde oxidation | Aminoacetaldehyde + H2O + Nicotinamide adenine dinucleotide -> Glycine + 2 H+ + Nicotinamide adenine dinucleotide - reduced | cytosol | - | - | -
MSHS: Mycothiol synthase | Acetyl-CoA + Cys-1D-myo-inositol 2-deoxy-D-glucopyranoside -> Coenzyme A + Mycothiol (reduced) | cytosol | - | 31800_01393 | -
SULR_ferr: Sulfite reductase (ferredoxin) | 6 Reduced ferredoxin + Sulfite -> 6 Oxidized ferredoxin + 3 H2O + Hydrogen sulfide + 6 H+ | chloroplast | 1.8.7.1 | 12633_01917 or 12633_04951 | -

Genes: PP_2328, PP_0510, PP_5069, PP_5215, PP_5054, PP_0238, PP_2765, 31800_01393, 12633_01917, 12633_04951